Benzoate degradation in [Clostridium] sp. CAG:967 (metagenomic species pangenome msp_0824)
Subsystem of Gut microbiome atlas model msp_0824, a genome-scale metabolic model of [Clostridium] sp. CAG:967 (metagenomic species pangenome msp_0824). It holds 3 reactions.
The model file names no subsystems; reactions are grouped by the subsystem or pathway that their identifiers have in BiGG, VMH, KEGG or MetaCyc, so a group may be only a fragment of its pathway.

1. 4-Carboxymuconolactone carboxy-lyase (rxn02483), EC 4.1.1.44
   H+ + 4-Carboxymuconolactone <=> CO2 + 3-oxoadipate-enol-lactone  (cytosol)

2. 4-Carboxymethylbut-3-en-4-olide enol-lactonohydrolase (rxn02144), EC 3.1.1.24
   H2O + 3-oxoadipate-enol-lactone => H+ + 3-Oxoadipate  (cytosol)

3. 3-hydroxypimeloyl-CoA:NAD+ oxidoreductase (rxn03617), EC 1.1.1.259
   NADH + H+ + 3-Ketopimelyl-CoA => NAD + 3-Hydroxypimelyl-CoA  (cytosol)